Lipopolysaccharide biosynthesis in Campylobacter coli LMG 23341
Subsystem of AGORA2 Campylobacter coli LMG 23341, a genome-scale metabolic model of Campylobacter coli LMG 23341, version 2.01. It holds 30 reactions and 20 genes.

- D-Arabinose 5-phosphate + H2O + Phosphoenolpyruvate ⇌ 3-Deoxy-D-manno-octulosonate 8-phosphate + phosphate in the cytosol. 3-deoxy-D-manno-octulosonic-acid 8-phosphate synthease, reversible (EC 2.5.1.55), encoded by CCO77_RS07135.
- H2O + 3-Deoxy-D-manno-octulosonate 8-phosphate → 3-Deoxy-D-manno-2-octulosonate + phosphate in the cytosol. 3-deoxy-manno-octulosonate-8-phosphatase (EC 3.1.3.45), encoded by CCO77_RS04975 or FOC43_RS04305 [WP_002776387.1].
- CTP + 3-Deoxy-D-manno-2-octulosonate → CMP-3-deoxy-D-manno-octulosonate + Diphosphate in the cytosol. 3-deoxy-manno-octulosonate cytidylyltransferase (EC 2.7.7.38), encoded by (CCO77_RS01325 or kdsB [WP_002789166.1]) or (CCO77_RS06010 or WP_002780542.1).
- CMP-3-deoxy-D-manno-octulosonate + KDO-lipid IV(A) ⇌ CMP + H+ + KDO(2)-lipid IV(A) in the cytosol. 3-deoxy-D-manno-octulosonic acid transferase (EC 2.4.99.13), no gene assigned.
- Dodecanoyl-ACP (n-C12:0ACP) + KDO(2)-lipid IV(A) → acyl carrier protein + KDO(2)-lipid IV(A) with laurate in the cytosol. Endotoxin Synthesis (lauroyl transferase) (EC 2.3.1.-), encoded by CCO77_RS03795.
- KDO(2)-lipid IV(A) with laurate + Myristoyl-ACP (n-C14:0ACP) → acyl carrier protein + KDO(2)-lipid (A) in the cytosol. Endotoxin Synthesis (myristoyl transferase) (EC 2.3.1.-), no gene assigned.
- ADP-L-glycero-D-manno-heptose + KDO(2)-lipid (A) → ADP + H+ + heptosyl-kdo2-lipidA in the cytosol. heptosyltransferase I (LPS core synthesis) (EC 2.4.1.-), encoded by WP_002831589.1 or CCO77_RS03800.
- ADP-L-glycero-D-manno-heptose + heptosyl-kdo2-lipidA → ADP + H+ + heptosyl-heptosyl-kdo2-lipidA in the cytosol. heptosyltransferase II (LPS core synthesis) (EC 2.4.1.-), encoded by CCO77_RS03750.
- ATP + heptosyl-heptosyl-kdo2-lipidA → ADP + H+ + phospho-heptosyl-heptosyl-kdo2-lipidA in the cytosol. LPS heptose kinase I (LPS core synthesis) (EC 2.7.1.166), no gene assigned.
- ADP-L-glycero-D-manno-heptose + phospho-heptosyl-heptosyl-kdo2-lipidA → ADP + H+ + heptosyl-phospho-heptosyl-heptosyl-kdo2-lipidA in the cytosol. heptosyltransferase III (LPS core synthesis) (EC 2.4.1.-), no gene assigned.
- ATP + heptosyl-phospho-heptosyl-heptosyl-kdo2-lipidA → ADP + H+ + phospho-heptosyl-phospho-heptosyl-heptosyl-kdo2-lipidA in the cytosol. LPS heptose kinase II (LPS core synthesis) (EC 2.7.1.167), no gene assigned.
- CMP-3-deoxy-D-manno-octulosonate + phospho-heptosyl-phospho-heptosyl-heptosyl-kdo2-lipidA → CMP + H+ + kdo-phospho-heptosyl-phospho-heptosyl-heptosyl-kdo2-lipidA in the cytosol. 3-deoxy-D-manno-octulosonic acid transferase III (LPS core biosynthesis) (EC 2.4.99.12), no gene assigned.
- dTDP-L-rhamnose + kdo-phospho-heptosyl-phospho-heptosyl-heptosyl-kdo2-lipidA → dTDP + H+ + inner core oligosaccharide lipid A (E coli) in the cytosol. rhamnosyltransferase I (LPS core biosynthesis) (EC 2.4.1.-), no gene assigned.
- inner core oligosaccharide lipid A (E coli) + UDPglucose → glucosyl-inner core oligosaccharide lipid A + H+ + UDP in the cytosol. glucosyltransferase I (LPS core synthesis) (EC 2.4.1.-), no gene assigned.
- glucosyl-inner core oligosaccharide lipid A + UDPglucose → galactosyl-glucosyl-inner core oligosaccharide lipid A + H+ + UDP in the cytosol. galactosyltransferase I (LPS core synthesis) (EC 2.4.1.-), no gene assigned.
- galactosyl-glucosyl-inner core oligosaccharide lipid A + UDPglucose → glucosyl-galactosyl-glucosyl-inner core oligosaccharide lipid A + H+ + UDP in the cytosol. glucosyltransferase II (LPS core synthesis) (EC 2.4.1.-), no gene assigned.
- glucosyl-galactosyl-glucosyl-inner core oligosaccharide lipid A + UDPglucose → glucosyl-glucosyl-galactosyl-glucosyl-inner core oligosaccharide lipid A + H+ + UDP in the cytosol. glucosyltransferase III (LPS core synthesis) (EC 2.4.1.-), no gene assigned.
- ADP-L-glycero-D-manno-heptose + glucosyl-glucosyl-galactosyl-glucosyl-inner core oligosaccharide lipid A → ADP + core oligosaccharide lipid A + H+ in the cytosol. heptosyltransferase IV (LPS core synthesis) (EC 2.4.1.56), no gene assigned.
- CMP-3-deoxy-D-manno-octulosonate + 2,3,23-Tetrakis(beta-hydroxymyristoyl)-D-glucosaminyl-1,6-beta-D-glucosamine 1,4-bisphosphate → CMP + H+ + KDO-lipid IV(A) in the cytosol. 3-deoxy-D-manno-octulosonic acid transferase (EC 2.4.99.12), no gene assigned.
- Sedoheptulose 7-phosphate ⇌ D-Glycero-D-manno-heptose 7-phosphate in the cytosol. sedoheptulose 7-phosphate isomerase (reversible) (EC 5.3.1.-), no gene assigned.
- ATP + D-Glycero-D-manno-heptose 7-phosphate → ADP + D-Glycero-D-manno-heptose 1,7-bisphosphate + H+ in the cytosol. D-glycero-D-manno-heptose 7-phosphate kinase (EC 2.7.1.167, 2.7.7.70), no gene assigned.
- D-Glycero-D-manno-heptose 1,7-bisphosphate + H2O → D-Glycero-D-manno-heptose 1-phosphate + phosphate in the cytosol. D-glycero-D-manno-heptose 1,7-bisphosphate phosphatase (EC 3.1.3.82, 3.1.3.83), encoded by CCO77_RS03725.
- ATP + D-Glycero-D-manno-heptose 1-phosphate + H+ → ADP-D-glycero-D-manno-heptose + Diphosphate in the cytosol. D-glycero-D-manno-hepose 1-phosphate adenyltransferase (EC 2.7.1.167, 2.7.7.70), no gene assigned.
- ADP-D-glycero-D-manno-heptose → ADP-L-glycero-D-manno-heptose in the cytosol. ADP-D-glycero-D-manno-heptose epimerase (EC 5.1.3.20), encoded by CCO77_RS03730.
- dTDP-4-dehydro-6-deoxy-L-mannose(2-) + H+ + NADPH ⇌ dTDP-L-rhamnose + NADP+ in the cytosol. dTDP-4-dehydrorhamnose reductase, reversible (EC 1.1.1.133), no gene assigned.
- H2O + UDP-3-O-(3-hydroxytetradecanoyl)-N-acetylglucosamine → Acetate + UDP-3-O-(3-hydroxytetradecanoyl)-D-glucosamine in the cytosol. UDP-3-O-acetylglucosamine deacetylase (EC 3.5.1.108), encoded by lpxC [WP_002778660.1] or CCO77_RS01405.
- (R)-3-Hydroxytetradecanoyl-[acyl-carrier protein] + UDP-3-O-(3-hydroxytetradecanoyl)-D-glucosamine → acyl carrier protein + H+ + UDP-2,3-bis(3-hydroxytetradecanoyl)glucosamine in the cytosol. UDP-3-O-(3-hydroxymyristoyl)glucosamine acyltransferase (EC 2.3.1.191), encoded by CCO77_RS05845.
- 2,3-Bis(3-hydroxytetradecanoyl)-beta-D-glucosaminyl 1-phosphate + UDP-2,3-bis(3-hydroxytetradecanoyl)glucosamine → H+ + Lipid A Disaccharide + UDP in the cytosol. Lipid A disaccaride synthase (EC 2.4.1.182), encoded by CCO77_RS07620 or WP_002778080.1.
- ATP + Lipid A Disaccharide → ADP + H+ + 2,3,23-Tetrakis(beta-hydroxymyristoyl)-D-glucosaminyl-1,6-beta-D-glucosamine 1,4-bisphosphate in the cytosol. Tetraacyldisaccharide 4kinase (EC 2.7.1.130), encoded by FOC43_RS03620 [WP_002776725.1] or CCO77_RS01335.
- H2O + UDP-2,3-bis(3-hydroxytetradecanoyl)glucosamine → 2 H+ + 2,3-Bis(3-hydroxytetradecanoyl)-beta-D-glucosaminyl 1-phosphate + UMP in the cytosol. UDP-sugar hydrolase (EC 3.6.1.45), no gene assigned.